Cardiolipin Biosynthesis CL(i-13:0/i-13:0/i-12:0/i-12:0) (SMP0057320, PW058241)

Organism: Homo sapiens
Category: Metabolite Pathway / Disease

Steps:
1. NADH + Dihydroxyacetone phosphate + Hydrogen Ion => NAD + Glycerol 3-phosphate; catalyst: Glycerol-3-phosphate dehydrogenase [NAD(+)], cytoplasmic (GPD1)
2. Isotridecanoyl-CoA + Glycerol 3-phosphate => Coenzyme A + LPA(i-13:0/0:0); catalyst: Glycerol-3-phosphate acyltransferase 1, mitochondrial (GPAM)
3. LPA(i-13:0/0:0) + Isotridecanoyl-CoA => Coenzyme A + PA(i-13:0/i-13:0); catalyst: 1-acyl-sn-glycerol-3-phosphate acyltransferase epsilon (AGPAT5)
4. Cytidine triphosphate + PA(i-13:0/i-13:0) => CDP-DG(i-13:0/i-13:0) + Pyrophosphate; catalyst: Phosphatidate cytidylyltransferase 2 (CDS2); EC 2.7.7.41
5. CDP-DG(i-13:0/i-13:0) + Glycerol 3-phosphate => Cytidine monophosphate + PGP(i-13:0/i-13:0); catalyst: CDP-diacylglycerol--glycerol-3-phosphate 3-phosphatidyltransferase, mitochondrial (PGS1); EC 2.7.8.5
6. Water + PGP(i-13:0/i-13:0) => Phosphate + PG(i-13:0/i-13:0); catalyst: Phosphatidylglycerophosphatase and protein-tyrosine phosphatase 1 (PTPMT1)
7. CDP-DG(i-12:0/i-12:0) + PG(i-13:0/i-13:0) => Cytidine monophosphate + CL(i-13:0/i-13:0/i-12:0/i-12:0); catalyst: Cardiolipin synthase (CRLS1)

Linked pathways:
Glycolysis via Dihydroxyacetone phosphate

Proteins:
Phosphatidate cytidylyltransferase 2 (CDS2, O95674); Cardiolipin synthase (CRLS1, Q9UJA2); CDP-diacylglycerol--glycerol-3-phosphate 3-phosphatidyltransferase, mitochondrial (PGS1, Q32NB8); Glycerol-3-phosphate acyltransferase 1, mitochondrial (GPAM, Q9HCL2); Glycerol-3-phosphate dehydrogenase [NAD(+)], cytoplasmic (GPD1, P21695); Phosphatidylglycerophosphatase and protein-tyrosine phosphatase 1 (PTPMT1, Q8WUK0); 1-acyl-sn-glycerol-3-phosphate acyltransferase epsilon (AGPAT5, Q9NUQ2)

Metabolites:
CDP-DG(i-12:0/i-12:0); CDP-DG(i-13:0/i-13:0); CL(i-13:0/i-13:0/i-12:0/i-12:0); Coenzyme A; Cytidine monophosphate; Cytidine triphosphate; Dihydroxyacetone phosphate; Glycerol 3-phosphate; Hydrogen Ion; Isotridecanoyl-CoA; LPA(i-13:0/0:0); NAD; NADH; PA(i-13:0/i-13:0); PG(i-13:0/i-13:0); PGP(i-13:0/i-13:0); Phosphate; Pyrophosphate; Water

Summary:
Cardiolipin (CL) is an important component of the inner mitochondrial membrane where it constitutes about 20% of the total lipid composition. It is essential for the optimal function of numerous enzymes that are involved in mitochondrial energy metabolism. (Wikipedia) Cardiolipin biosynthesis occurs mainly in the mitochondria, but there also exists an alternative synthesis route for CDP-diacylglycerol that takes place in the endoplasmic reticulum. This second route may supplement this pathway. All membrane-localized enzymes are coloured dark green in the image. First, dihydroxyacetone phosphate (or glycerone phosphate) from glycolysis is used by the cytosolic enzyme glycerol-3-phosphate dehydrogenase [NAD(+)] to synthesize sn-glycerol 3-phosphate. Second, the mitochondrial outer membrane enzyme glycerol-3-phosphate acyltransferase esterifies an acyl-group to the sn-1 position of sn-glycerol 3-phosphate to form 1-acyl-sn-glycerol 3-phosphate (lysophosphatidic acid or LPA). Third, the enzyme 1-acyl-sn-glycerol-3-phosphate acyltransferase converts LPA into phosphatidic acid (PA or 1,2-diacyl-sn-glycerol 3-phosphate) by esterifying an acyl-group to the sn-2 position of the glycerol backbone. PA is then transferred to the inner mitochondrial membrane to continue cardiolipin synthesis. Fourth, magnesium-dependent phosphatidate cytidylyltransferase catalyzes the conversion of PA into CDP-diacylglycerol. Fifth, CDP-diacylglycerol--glycerol-3-phosphate 3-phosphatidyltransferase synthesizes phosphatidylglycerophosphate (PGP). Sixth, phosphatidylglycerophosphatase and protein-tyrosine phosphatase dephosphorylates PGP to form phosphatidylglycerol (PG). Last, cardiolipin synthase catalyzes the synthesis of cardiolipin by transferring a phosphatidyl group from a second CDP-diacylglycerol to PG. It requires a divalent metal cation cofactor. Newly synthesized cardiolipins undergo remodeling, a process carried out by the enzyme tafazzin. A mutated tafazzin gene disrupts this post-synthetic remodeling and causes Barth syndrome (BTHS), an X-linked human disease (PMID: 16973164). BTHS patients seem to lack acyl specificity and consequently, many potential cardiolipin species can exist (PMID: 16226238).

References:
PMID 16678169, PMID 21173190, PMID 22409430, PMID 18238778, PMID 16460752, PMID 24549054, PMID 7772607, PMID 14702039, PMID 17974005